Organism: Escherichia coli str. K-12 substr. DH10B
Category: Metabolite Pathway / Metabolic

## Summary
Biotin (vitamin H or vitamin B7) is the essential cofactor of biotin-dependent carboxylases, such as pyruvate carboxylase and acetyl-CoA carboxylase. In E. coli and many organisms, pimelate thioester is derived from malonyl-ACP. The pathway starts with a malonyl-[acp] interacting with S-adenosylmethionine through a biotin synthesis protein BioC resulting in an S-adenosylhomocysteine and a malonyl-[acp] methyl ester. The latter compound is then involved in the synthesis of a 3-ketoglutaryl-[acp] methyl ester through a 3-oxoacyl-[acyl-carrier-protein] synthase. The compound 3-ketoglutaryl-[acp] methyl ester is reduced by a NADPH-mediated 3-oxoacyl-[acyl-carrier-protein] reductase resulting in a 3R-hydroxyglutaryl-[acp] methyl ester. It is then dehydrated through a (3R)-hydroxymyristoyl-[acp] dehydratase producing an enoylglutaryl-[acp] methyl ester. enoylglutaryl-[acp] methyl ester is then reduced through an NADPH mediated enoyl-acp-reductase [NADH] resulting in a glutaryl-[acp] methyl ester. Continuing, glutaryl-[acp] methyl ester interacts with a malonyl-[acp] through a 3-oxoacyl-[acp] synthase 2 resulting in a 3-ketopimeloyl [acp] methyl ester then is further reduced through an NADPH 3-oxoacyl [acp] reductase producing a 3-hydroxypimeloyl-[acp] methyl ester and then dehydrated by (3R)-hydroxymyristoyl-[acp] dehydratase to produce an enoylpimeloyl-[acp] methyl ester. The product is then reduced by an NADPH-dependent enoyl-[acp]reductase resulting in a pimeloyl-[acp] methyl ester. Reacting with water through a carboxylesterase, pimeloyl-[acp] methyl ester is converted into a pimeloyl-[acp] and a methanol. The pimeloyl-acp reacts with L-alanine through an 8-amino-7-oxononanoate synthase resulting in 8-amino-7-oxononanoate which in turn reacts with S-adenosylmethionine through a 7,8-diaminonanoate transaminase resulting in an S-adenosyl-4-methylthio-2-oxobutanoate and 7,8-diaminononanoate. The latter compound is then dephosphorylated through a dethiobiotin synthetase resulting in a dethiobiotin. This compound interacts with a sulfurated[sulfur carrier), a hydrogen ion, and an S-adenosylmethionine through a biotin synthase to produce biotin and releasing L-methionine and a 5-deoxyadenosine. Finally, biotin is then metabolized by a bifunctional protein resulting in pyrophosphate and biotinyl-5-AMP which in turn reacts with the same protein (bifunctional protein birA resulting in a biotin carboxyl carrying protein. This product then enters fatty acid biosynthesis.

## References
PMID 3899863, PMID 3536662, PMID 8265357, PMID 3058702, PMID 9278503, PMID 16738553, PMID 3076376, PMID 9205837, PMID 14996818, PMID 1556094, PMID 8905232, PMID 3277952, PMID 7592873, PMID 1364817

Pathway: Biotin Metabolism (SMP0380119)